EMBL GEMs Rhodopseudomonas palustris BisB18: Tyrosine metabolism
Organism: Rhodopseudomonas palustris BisB18
6 reactions and 5 genes.
The model file names no subsystems; reactions are grouped by the subsystem or pathway that their identifiers have in BiGG, VMH, KEGG or MetaCyc, so a group may be only a fragment of its pathway.

- 3-(4-Hydroxyphenyl)pyruvate + O2 → CO2 + Homogentisate in the cytosol. 4 Hydroxyphenylpyruvateoxygen oxidoreductase (EC 1.13.11.27), no gene assigned.
- O2 + Homogentisate → H+ + 4 Maleylacetoacetate in the cytosol. Homogentisateoxygen 1 2 oxidoreductase  decyclizing (EC 1.13.11.5), encoded by WP_011471369.1.
- 4 Maleylacetoacetate → 4 Fumarylacetoacetate in the cytosol. Maleylacetoacetate isomerase (EC 5.2.1.2), encoded by WP_011474531.1.
- H2O + 4 Fumarylacetoacetate → Acetoacetate + Fumarate + H+ in the cytosol. Fumarylacetoacetase (EC 3.7.1.2), encoded by WP_011471370.1.
- 2-Hydroxyhepta-2-4-dienedioate ⇌ 2-Oxohept-3-ene-1,7-dioate in the cytosol. 2-hydroxyhepta-2,4-diene-1,7-dioate isomerase, encoded by WP_011471814.1.
- H2O + 2-Oxohept-3-ene-1,7-dioate → 2,4-Dihydroxyhept-2-enedioate in the cytosol. 2-oxo-hept-3-ene-1,7-dioate hydratase (EC 4.2.1.-), encoded by WP_011470905.1.

Genes: WP_011471370.1, WP_011471369.1, WP_011471814.1, WP_011474531.1, WP_011470905.1